# Purine metabolism - Bifidobacterium breve NCFB 2258
KEGG pathway bbrn00230
Organism: Bifidobacterium breve NCFB 2258 (Prokaryotes > Bacteria > Actinomycetota > Bifidobacterium)
The steps and any description are KEGG's general ones. This genome's genes are matched to them by orthology.
Class: Metabolism > Nucleotide metabolism

De novo purine biosynthesis, PRPP + glutamine => IMP (module M00048, complete in this genome):
Step 1: 5-Phospho-alpha-D-ribose 1-diphosphate + L-Glutamine => 5-Phosphoribosylamine. 5-Phosphoribosylamine + Diphosphate + L-Glutamate <=> L-Glutamine + 5-Phospho-alpha-D-ribose 1-diphosphate + H2O (R01072, EC 2.4.2.14). Catalysed by amidophosphoribosyltransferase: B2258_0540.
Step 2: 5-Phosphoribosylamine => 5'-Phosphoribosylglycinamide. ATP + 5-Phosphoribosylamine + Glycine <=> ADP + Orthophosphate + 5'-Phosphoribosylglycinamide (R04144, EC 6.3.4.13). Catalysed by phosphoribosylamine---glycine ligase: B2258_0538.
Step 3: 5'-Phosphoribosylglycinamide => 5'-Phosphoribosyl-N-formylglycinamide. Formate + ATP + 5'-Phosphoribosylglycinamide <=> ADP + Orthophosphate + 5'-Phosphoribosyl-N-formylglycinamide (R06974, EC 6.3.1.21). Catalysed by phosphoribosylglycinamide formyltransferase 2: B2258_0554.
Step 4: 5'-Phosphoribosyl-N-formylglycinamide => 2-(Formamido)-N1-(5'-phosphoribosyl)acetamidine. ATP + 5'-Phosphoribosyl-N-formylglycinamide + L-Glutamine + H2O <=> ADP + Orthophosphate + 2-(Formamido)-N1-(5'-phosphoribosyl)acetamidine + L-Glutamate (R04463, EC 6.3.5.3). Catalysed by phosphoribosylformylglycinamidine synthase: B2258_0552.
Step 5: 2-(Formamido)-N1-(5'-phosphoribosyl)acetamidine => Aminoimidazole ribotide. ATP + 2-(Formamido)-N1-(5'-phosphoribosyl)acetamidine <=> ADP + Orthophosphate + Aminoimidazole ribotide (R04208, EC 6.3.3.1). Catalysed by phosphoribosylformylglycinamidine cyclo-ligase: B2258_0539.
Step 6: Aminoimidazole ribotide => 5-Carboxyamino-1-(5-phospho-D-ribosyl)imidazole. ATP + Aminoimidazole ribotide + HCO3- <=> ADP + Orthophosphate + 5-Carboxyamino-1-(5-phospho-D-ribosyl)imidazole (R07404, EC 6.3.4.18). Catalysed by 5-(carboxyamino)imidazole ribonucleotide synthase: B2258_0522.
Step 7: 5-Carboxyamino-1-(5-phospho-D-ribosyl)imidazole <=> 1-(5-Phospho-D-ribosyl)-5-amino-4-imidazolecarboxylate (R07405, EC 5.4.99.18). Catalysed by 5-(carboxyamino)imidazole ribonucleotide mutase: B2258_0521.
Step 8: 1-(5-Phospho-D-ribosyl)-5-amino-4-imidazolecarboxylate <=> 1-(5'-Phosphoribosyl)-5-amino-4-(N-succinocarboxamide)-imidazole. ATP + 1-(5-Phospho-D-ribosyl)-5-amino-4-imidazolecarboxylate + L-Aspartate <=> ADP + Orthophosphate + 1-(5'-Phosphoribosyl)-5-amino-4-(N-succinocarboxamide)-imidazole (R04591, EC 6.3.2.6). Catalysed by phosphoribosylaminoimidazole-succinocarboxamide synthase: B2258_0553.
Step 9: 1-(5'-Phosphoribosyl)-5-amino-4-(N-succinocarboxamide)-imidazole <=> 1-(5'-Phosphoribosyl)-5-amino-4-imidazolecarboxamide. 1-(5'-Phosphoribosyl)-5-amino-4-(N-succinocarboxamide)-imidazole <=> Fumarate + 1-(5'-Phosphoribosyl)-5-amino-4-imidazolecarboxamide (R04559, EC 4.3.2.2). Catalysed by adenylosuccinate lyase: B2258_1352.
Step 10: 1-(5'-Phosphoribosyl)-5-amino-4-imidazolecarboxamide => 1-(5'-Phosphoribosyl)-5-formamido-4-imidazolecarboxamide. 10-Formyltetrahydrofolate + 1-(5'-Phosphoribosyl)-5-amino-4-imidazolecarboxamide <=> Tetrahydrofolate + 1-(5'-Phosphoribosyl)-5-formamido-4-imidazolecarboxamide (R04560, EC 2.1.2.3). Catalysed by phosphoribosylaminoimidazolecarboxamide formyltransferase / IMP cyclohydrolase: B2258_0985.
Step 11: 1-(5'-Phosphoribosyl)-5-formamido-4-imidazolecarboxamide <=> IMP. IMP + H2O <=> 1-(5'-Phosphoribosyl)-5-formamido-4-imidazolecarboxamide (R01127, EC 3.5.4.10). Catalysed by phosphoribosylaminoimidazolecarboxamide formyltransferase / IMP cyclohydrolase: B2258_0985.

Guanine ribonucleotide biosynthesis, IMP => GDP,GTP (module M00050, partly present):
Step 1: IMP => Xanthosine 5'-phosphate. IMP + NAD+ + H2O <=> Xanthosine 5'-phosphate + NADH + H+ (R01130, EC 1.1.1.205). Catalysed by IMP dehydrogenase: B2258_1078, B2258_1451.
Step 2: Xanthosine 5'-phosphate => GMP. ATP + Xanthosine 5'-phosphate + Ammonia <=> AMP + Diphosphate + GMP (R01230, EC 6.3.5.2). Catalysed by GMP synthase (glutamine-hydrolysing): B2258_0746. Alternatively: ATP + Xanthosine 5'-phosphate + L-Glutamine + H2O <=> AMP + Diphosphate + GMP + L-Glutamate (R01231, EC 6.3.5.2). Catalysed by GMP synthase (glutamine-hydrolysing): B2258_0746.
Step 3: GMP <=> GDP. ATP + GMP <=> ADP + GDP (R00332, EC 2.7.4.8). Catalysed by guanylate kinase: B2258_0602.
Step 4: GDP <=> GTP. Reaction R00330. No gene is listed for this step.

Adenine ribonucleotide biosynthesis, IMP => ADP,ATP (module M00049, partly present):
Step 1: IMP => N6-(1,2-Dicarboxyethyl)-AMP. GTP + IMP + L-Aspartate <=> GDP + Orthophosphate + N6-(1,2-Dicarboxyethyl)-AMP (R01135, EC 6.3.4.4). Catalysed by adenylosuccinate synthase: B2258_0085.
Step 2: N6-(1,2-Dicarboxyethyl)-AMP => AMP. N6-(1,2-Dicarboxyethyl)-AMP <=> Fumarate + AMP (R01083, EC 4.3.2.2). Catalysed by adenylosuccinate lyase: B2258_1352.
Step 3: AMP <=> ADP. ATP + AMP <=> 2 ADP (R00127, EC 2.7.4.3). Catalysed by adenylate kinase: B2258_1634.
Step 4: ADP <=> ATP. Reaction R00331. No gene is listed for this step.

Further reactions:
Adenosine => Inosine. Adenosine + H2O <=> Inosine + Ammonia (R01560, EC 3.5.4.4). Catalysed by purine-nucleoside/S-methyl-5'-thioadenosine phosphorylase / adenosine deaminase: B2258_1722.
Inosine <=> Hypoxanthine. Inosine + Orthophosphate <=> Hypoxanthine + alpha-D-Ribose 1-phosphate (R01863, EC 2.4.2.1). Catalysed by purine-nucleoside/S-methyl-5'-thioadenosine phosphorylase / adenosine deaminase: B2258_1722.
Guanosine <=> Guanine. Guanosine + Orthophosphate <=> Guanine + alpha-D-Ribose 1-phosphate (R02147, EC 2.4.2.1). Catalysed by purine-nucleoside/S-methyl-5'-thioadenosine phosphorylase / adenosine deaminase: B2258_1722.
D-Ribose 5-phosphate => 5-Phospho-alpha-D-ribose 1-diphosphate. ATP + D-Ribose 5-phosphate <=> AMP + 5-Phospho-alpha-D-ribose 1-diphosphate (R01049, EC 2.7.6.1). Catalysed by ribose-phosphate pyrophosphokinase: B2258_0232, B2258_0744.
1-(5'-Phosphoribosyl)-5-amino-4-imidazolecarboxamide <=> 5-Amino-4-imidazolecarboxyamide. 1-(5'-Phosphoribosyl)-5-amino-4-imidazolecarboxamide + Diphosphate <=> 5-Amino-4-imidazolecarboxyamide + 5-Phospho-alpha-D-ribose 1-diphosphate (R04378, EC 2.4.2.7). Catalysed by adenine phosphoribosyltransferase: B2258_0981.
Hypoxanthine => IMP. IMP + Diphosphate <=> Hypoxanthine + 5-Phospho-alpha-D-ribose 1-diphosphate (R01132, EC 2.4.2.8). Catalysed by hypoxanthine phosphoribosyltransferase: B2258_1477.
dAMP <=> dADP. ATP + dAMP <=> ADP + dADP (R01547, EC 2.7.4.3). Catalysed by adenylate kinase: B2258_1634.
AMP <=> Adenine. AMP + Diphosphate <=> Adenine + 5-Phospho-alpha-D-ribose 1-diphosphate (R00190, EC 2.4.2.7). Catalysed by adenine phosphoribosyltransferase: B2258_0981.
Adenosine <=> Adenine. Adenosine + Orthophosphate <=> Adenine + alpha-D-Ribose 1-phosphate (R01561, EC 2.4.2.1). Catalysed by purine-nucleoside/S-methyl-5'-thioadenosine phosphorylase / adenosine deaminase: B2258_1722.
Xanthine => Xanthosine 5'-phosphate. Xanthosine 5'-phosphate + Diphosphate <=> Xanthine + 5-Phospho-alpha-D-ribose 1-diphosphate (R02142, EC 2.4.2.22, 2.4.2.8). Catalysed by hypoxanthine phosphoribosyltransferase: B2258_1477; xanthine phosphoribosyltransferase: B2258_0849.
ADP => P1,P4-Bis(5'-adenosyl)tetraphosphate. ADP + ATP <=> Orthophosphate + P1,P4-Bis(5'-adenosyl)tetraphosphate (R00126, EC 2.7.7.53). Catalysed by ATP adenylyltransferase: B2258_0975.
ADP => dADP. dADP + Thioredoxin disulfide + H2O <=> Thioredoxin + ADP (R02017, EC 1.17.4.1). Catalysed by ribonucleoside-diphosphate reductase alpha chain: B2258_1905; ribonucleoside-diphosphate reductase beta chain: B2258_1903.
ATP => 3',5'-Cyclic AMP. ATP <=> 3',5'-Cyclic AMP + Diphosphate (R00089, EC 4.6.1.1). Catalysed by adenylate cyclase: B2258_0298.
ATP => dATP. ATP + Formate <=> dATP + CO2 + H2O (R11634, EC 1.1.98.6). Catalysed by ribonucleoside-triphosphate reductase (formate): B2258_1426.
Guanine => GMP. GMP + Diphosphate <=> Guanine + 5-Phospho-alpha-D-ribose 1-diphosphate (R01229, EC 2.4.2.22, 2.4.2.8). Catalysed by hypoxanthine phosphoribosyltransferase: B2258_1477; xanthine phosphoribosyltransferase: B2258_0849.
GDP => dGDP. dGDP + Thioredoxin disulfide + H2O <=> GDP + Thioredoxin (R02019, EC 1.17.4.1). Catalysed by ribonucleoside-diphosphate reductase alpha chain: B2258_1905; ribonucleoside-diphosphate reductase beta chain: B2258_1903.
dGTP => dGMP. dGTP + H2O <=> dGMP + Diphosphate (R01855, EC 3.6.1.-). Catalysed by XTP/dITP diphosphohydrolase: B2258_0375.
dGMP <=> dGDP. ATP + dGMP <=> ADP + dGDP (R02090, EC 2.7.4.8). Catalysed by guanylate kinase: B2258_0602.
N6-Succino-2-amino-2'-deoxyadenylate => dZMP. N6-Succino-2-amino-2'-deoxyadenylate <=> dZMP + Fumarate (R12851, EC 4.3.2.2). Catalysed by adenylosuccinate lyase: B2258_1352.
dZMP => dZDP. dZMP + ATP <=> dZDP + ADP (R12852, EC 2.7.4.8). Catalysed by guanylate kinase: B2258_0602.
dGTP => Deoxyguanosine. dGTP + H2O <=> Deoxyguanosine + Triphosphate (R01856, EC 3.1.5.1). Catalysed by dGTPase: B2258_0497.
GTP => Guanosine 3'-diphosphate 5'-triphosphate. ATP + GTP <=> AMP + Guanosine 3'-diphosphate 5'-triphosphate (R00429, EC 2.7.6.5). Catalysed by GTP diphosphokinase / guanosine-3',5'-bis(diphosphate) 3'-diphosphatase: B2258_1129; GTP pyrophosphokinase: B2258_1163.
Guanosine 3'-diphosphate 5'-triphosphate <=> Guanosine 3',5'-bis(diphosphate). Guanosine 3'-diphosphate 5'-triphosphate + H2O <=> Guanosine 3',5'-bis(diphosphate) + Orthophosphate (R03409, EC 3.6.1.11, 3.6.1.40). Catalysed by exopolyphosphatase / guanosine-5'-triphosphate,3'-diphosphate pyrophosphatase: B2258_1434, B2258_0698.
Guanosine 3',5'-bis(diphosphate) <=> GDP. Guanosine 3',5'-bis(diphosphate) + H2O <=> GDP + Diphosphate (R00336, EC 3.1.7.2). Catalysed by GTP diphosphokinase / guanosine-3',5'-bis(diphosphate) 3'-diphosphatase: B2258_1129.
GTP => 3',5'-Cyclic GMP. GTP <=> 3',5'-Cyclic GMP + Diphosphate (R00434, EC 4.6.1.1). Catalysed by adenylate cyclase: B2258_0298.
GTP => dGTP. GTP + Formate <=> dGTP + CO2 + H2O (R11633, EC 1.1.98.6). Catalysed by ribonucleoside-triphosphate reductase (formate): B2258_1426.
ITP => IMP. ITP + H2O <=> IMP + Diphosphate (R00720, EC 3.6.1.66). Catalysed by XTP/dITP diphosphohydrolase: B2258_0375.
ADP-ribose => D-Ribose 5-phosphate. ADP-ribose + H2O <=> AMP + D-Ribose 5-phosphate (R01054, EC 3.6.1.13, 3.6.1.-). Catalysed by ADP-ribose diphosphatase: B2258_0728.
alpha-D-Ribose 1-phosphate <=> D-Ribose 5-phosphate (R01057, EC 5.4.2.2). Catalysed by phosphoglucomutase: B2258_1609.
XTP => Xanthosine 5'-phosphate. XTP + H2O <=> Xanthosine 5'-phosphate + Diphosphate (R02720, EC 3.6.1.66). Catalysed by XTP/dITP diphosphohydrolase: B2258_0375.
dITP => 2'-Deoxyinosine 5'-phosphate. dITP + H2O <=> 2'-Deoxyinosine 5'-phosphate + Diphosphate (R03531, EC 3.6.1.66). Catalysed by XTP/dITP diphosphohydrolase: B2258_0375.
Adenylyl sulfate => P1,P4-Bis(5'-adenosyl)tetraphosphate. Adenylyl sulfate + ATP <=> Sulfate + P1,P4-Bis(5'-adenosyl)tetraphosphate (R01618, EC 2.7.7.53). Catalysed by ATP adenylyltransferase: B2258_0975.

Modules complete in this genome:
De novo purine biosynthesis, PRPP + glutamine => IMP (M00048)
PRPP biosynthesis, ribose-5P => PRPP (M00005)
